ROS detoxification in Escherichia coli P0301867 5
Subsystem of AGORA2 Escherichia coli P0301867 5, a genome-scale metabolic model of Escherichia coli P0301867 5, version 2.01. It holds 3 reactions and 7 genes.

1. Superoxide Dismutase (SPODM), EC 1.15.1.1
   2 H+ + 2 superoxide => Hydrogen peroxide + O2  (cytosol)
   Genes: ECP03018675_RS23365 or ECP03018675_RS10870 or ECP03018675_RS10820

2. hydrogen peroxide reductase (thioredoxin) (THIORDXi), EC 1.11.1.7
   Hydrogen peroxide + Reduced thioredoxin => 2 H2O + Oxidized thioredoxin  (cytosol)
   Genes: ECP03018675_RS25770 or ECP03018675_RS22715

3. Hydrogen-Peroxide:Hydrogen-Peroxide Oxidoreductase Ec:1.11.1.6 (r0010)
   2 Hydrogen peroxide => 2 H2O + O2  (cytosol)
   Genes: ECP03018675_RS23775 or ECP03018675_RS11265

Genes: ECP03018675_RS23365, ECP03018675_RS10870, ECP03018675_RS10820, ECP03018675_RS25770, ECP03018675_RS22715, ECP03018675_RS23775, ECP03018675_RS11265